molybdopterin biosynthesis in an organism or community that the file does not name
Subsystem of bin_013 (David-Lee86/min-com-choc), a genome-scale metabolic model of an organism or community that the file does not name. It holds 6 reactions and 8 genes.

reaction | equation | compartment | EC | gene rule | PMID
RXN-8340: GTP 8,9-lyase (cyclic pyranopterin monophosphate-forming) | S-adenosyl-L-methionine + GTP + a reduced two electron carrier => (8S)-3',8-cyclo-7,8-dihydroguanosine 5'-triphosphate + L-methionine + 5'-deoxyadenosine + an oxidized electron carrier + H+ | cytosol | - | (bin_013_contig62_29851_30198_+) or (bin_013_contig62_30279_30836_+) | -
RXN-17809 | (8S)-3',8-cyclo-7,8-dihydroguanosine 5'-triphosphate => cyclic pyranopterin phosphate + diphosphate | cytosol | - | bin_013_contig62_31369_31854_+ | -
RXN-8342: MPT synthase | cyclic pyranopterin phosphate + 2 a thiocarboxylated + H2O => molybdopterin + 2 a small subunit of molybdopterin synthase + 4 H+ | cytosol | - | bin_013_contig62_32099_32563_+ | -
RXN-11361: ATP:molybdopterin-synthase adenylyltransferase | a small subunit of molybdopterin synthase + ATP + H+ => a carboxy-adenylated + diphosphate | cytosol | - | (bin_013_contig62_60089_60646_-) or (bin_013_contig62_60657_60845_-) or (bin_013_contig66_9423_10157_-) | -
RXN-12473: Cnx5 (gene name) | a carboxy-adenylated + a [molybdopterin synthase sulfurtransferase]-S-sulfanyl-L-cysteine + a reduced two electron carrier => a thiocarboxylated + a [molybdopterin synthase sulfurtransferase]-L-cysteine + AMP + an oxidized electron carrier + H+ | cytosol | - | - | -
RXN-22698: IscS | L-cysteine + a [molybdopterin synthase sulfurtransferase]-L-cysteine => L-alanine + a [molybdopterin synthase sulfurtransferase]-S-sulfanyl-L-cysteine | cytosol | - | bin_013_contig16_52473_53687_- | -